Reactions with no subsystem in [Ruminococcus] sp. Marseille-P328 & Blautia sp. 2789STDY5608844 & sp. 2789STDY5608844 (metagenomic species pangenome msp_0208) (part 1 of 3)
Subsystem of Gut microbiome atlas model msp_0208, a genome-scale metabolic model of [Ruminococcus] sp. Marseille-P328 & Blautia sp. 2789STDY5608844 & sp. 2789STDY5608844 (metagenomic species pangenome msp_0208). It holds 496 reactions.

- Phosphate + PPi -> H2O + Triphosphate in the cytosol. Triphosphate phosphohydrolase (EC 3.6.1.25, 3.6.1.1), no gene assigned.
- ADP + H+ + Triphosphate -> ATP + PPi in the cytosol. ATP:polyphosphate phosphotransferase (EC 2.7.4.1), no gene assigned.
- AMP + H+ + Triphosphate <-> ADP + PPi in the cytosol. adenylate kinase (Inorganic triphosphate) (EC 2.7.4.3), no gene assigned.
- NH3 + S-Inosyl-L-homocysteine -> H2O + S-Adenosyl-homocysteine + H+ in the cytosol. S-Adenosyl-L-homocysteine aminohydrolase (EC 3.5.4.28), no gene assigned.
- 2 S-Adenosyl-L-methionine + 2 H+ + Uroporphyrin III <-> 2 S-Adenosyl-homocysteine + Sirohydrochlorin in the cytosol. S-Adenosyl-L-methionine:uroporphyrin-III C-methyltransferase (EC 2.1.1.107), no gene assigned.
- S-Adenosyl-L-methionine + Cobalt-precorrin 2 <-> S-Adenosyl-homocysteine + H+ + Cobalt-precorrin 3 in the cytosol. S-adenosyl-L-methionine:cobalt-factor-II C20-methyltransferase (EC 2.1.1.151), no gene assigned.
- 2 S-Adenosyl-L-methionine + UroporphyrinogenIII <-> 2 S-Adenosyl-homocysteine + 4 H+ + Sirohydrochlorin in the cytosol. uroporphyrinogen methyltransferase (EC 2.1.1.107), no gene assigned.
- Fe2+ + Sirohydrochlorin <-> 2 H+ + Siroheme in the cytosol. sirohydrochlorin ferrochelatase, no gene assigned.
- 54.613 H2O + 59.98 ATP + 0.001787 NAD + 4.5e-05 NADH + 0.000335 NADPH + 0.000112 NADP + 0.000168 CoA + 0.01128 NH3 + 0.000223 FAD + 0.000223 Pyridoxal phosphate + 0.000223 S-Adenosyl-L-methionine + 0.000279 Acetyl-CoA + 0.2557 L-Glutamate + 0.000223 Heme + 0.003008 Mn2+ + 0.5953 Glycine + 0.003008 Zn2+ + 0.4991 L-Alanine + 0.2091 GTP + 0.3334 L-Lysine + 0.2342 L-Aspartate + 0.000223 GSH + 0.00376 Sulfate + 0.2874 L-Arginine + 0.1298 CTP + 0.2557 L-Glutamine + 0.2097 L-Serine + 0.000223 TPP + 0.003008 Cu2+ + 0.1493 L-Methionine + 0.1401 UTP + 0.004512 Ca2+ + 0.05523 L-Tryptophan + 0.18 L-Phenylalanine + 0.134 L-Tyrosine + 3.1e-05 Malonyl-CoA + 9.8e-05 Succinyl-CoA + 0.08899 L-Cysteine + 0.000223 Tetrahydrofolate + 0.004512 Cl- + 0.4378 L-Leucine + 0.02481 dATP + 0.03327 Putrescine + 0.0921 L-Histidine + 0.000223 5-10-Methylenetetrahydrofolate + 0.2148 L-Proline + 0.2342 L-Asparagine + 0.003008 Co2+ + 0.4119 L-Valine + 0.2465 L-Threonine + 0.000223 10-Formyltetrahydrofolate + 0.000223 Chorismate + 0.000223 Riboflavin + 0.02561 dGTP + 0.007519 Mg + 0.006744 Spermidine + 0.2823 L-Isoleucine + 0.000223 5-Methyltetrahydrofolate + 0.02561 dCTP + 0.02481 TTP + 0.000223 Siroheme + 5.5e-05 Bactoprenyl diphosphate + 0.006767 Fe2+ + 0.006767 fe3 + 0.001345 two linked disacharide tripeptide murein units (uncrosslinked, middle of chain) + 0.000605 two disacharide linked murein units, tripeptide crosslinked tetrapeptide (A2pm->D-ala) (middle of chain) + 0.005381 two linked disacharide tetrapeptide murein units (uncrosslinked, middle of chain) + 0.005448 two disacharide linked murein units, tetrapeptide corsslinked tetrapeptide (A2pm->D-ala) (middle of chain) + 0.000673 three disacharide linked murein units (tetrapeptide crosslinked tetrapeptide (A2pm->D-ala) & tetrapeptide corsslinked tetrapeptide (A2pm->D-ala)) (middle of chain) -> 59.81 ADP + 58.8062 Phosphate + 0.7498 PPi + 59.81 H+ + Biomass in the cytosol. Biomass_Bacteria, no gene assigned.
- H2O + H+ + 2,3-Diaminopropionate -> 2 NH3 + Pyruvate in the cytosol. 2,3-Diaminopropionate ammonia-lyase (EC 4.3.1.15), no gene assigned.
- H2O + Cystathionine <-> NH3 + Pyruvate + Homocysteine in the cytosol. Cystathionine L-homocysteine-lyase (deaminating) (EC 4.4.1.8), no gene assigned.
- TPP + ALCTT <-> Pyruvate + 2-Hydroxyethyl-ThPP in the cytosol. 2-Acetolactate pyruvate-lyase (carboxylating) (EC 2.2.1.6), no gene assigned.
- NADH + Pyruvate + H+ + L-Norvaline -> H2O + NAD + (2S)-2-{[1-(R)-Carboxyethyl]amino}pentanoate in the cytosol. (2S)-2-{[1-(R)-carboxyethyl]amino}pentanoate dehydrogenase (NAD+, (EC 1.5.1.28), no gene assigned.
- CoA + Pyruvate + Oxidizedferredoxin -> CO2 + Acetyl-CoA + H+ + Reducedferredoxin in the cytosol. rxn05938 (EC 1.2.7.1), no gene assigned.
- Acetyl-CoA + Citrate <-> Acetate + (3S)-Citryl-CoA in the cytosol. Acetyl-CoA:citrate CoA-transferase (EC 2.8.3.10), no gene assigned.
- Selenocysteine + O-Acetylhomoserine <-> Acetate + H+ + Selenocystathionine in the cytosol. O-Acetylhomoserine succinate-lyase (adding cysteine) (EC 2.5.1.48), no gene assigned.
- ATP + Acetate + H+ + Citrate (pro-3S)-lyase (thiol form) <-> PPi + AMP + Citrate (pro-3S)-lyase (acetyl form) in the cytosol. Acetate:citrate-(pro-3S)-lyase(thiol-form) ligase (AMP-forming) (EC 6.2.1.22), no gene assigned.
- H2O + Selenocystathionine <-> NH3 + 2-Oxobutyrate + Selenocysteine in the cytosol. Selenocystathionine Lysteine-lyase (deaminating) (EC 4.4.1.1), no gene assigned.
- 2-Oxobutyrate + 2-Hydroxyethyl-ThPP -> TPP + 2-Aceto-2-hydroxybutanoate in the cytosol. (S)-2-Aceto-2-hydroxybutanoate pyruvate-lyase (carboxylating) (EC 2.2.1.6), no gene assigned.
- TPP + D-Xylulose5-phosphate <-> Glyceraldehyde3-phosphate + 2-(1,2-Dihydroxyethyl)-TPP in the cytosol. D-xylulose-5-phosphate:thiamin diphosphate (EC 2.2.1.1, 2.2.1.3), no gene assigned.
- TPP + Sedoheptulose7-phosphate <-> ribose-5-phosphate + 2-(1,2-Dihydroxyethyl)-TPP in the cytosol. D-Sedoheptulose-7-phosphate:thiamin diphosphate (EC 2.2.1.1), no gene assigned.
- CoA + 2-Oxobutyrate + Oxidizedferredoxin <-> CO2 + H+ + Propionyl-CoA + Reducedferredoxin in the cytosol. 2-oxobutanoate:ferredoxin 2-oxidoreductase (CoA-propionylating) (EC 1.2.7.1, 1.2.7.2), no gene assigned.
- 2 L-Glutamate + Oxidizedferredoxin <-> 2-Oxoglutarate + L-Glutamine + 2 H+ + Reducedferredoxin in the cytosol. L-Glutamate:ferredoxin oxidoreductase (transaminating) (EC 1.4.7.1), no gene assigned.
- 2-Oxoglutarate + 4-Hydroxy-L-glutamate <-> L-Glutamate + 4-Hydroxy-2-oxoglutarate in the cytosol. 4-Hydroxy-L-glutamate:2-oxoglutarate aminotransferase (EC 2.6.1.23, 2.6.1.1), no gene assigned.
- ATP + L-Glutamate + 10-Formyltetrahydrofolate -> ADP + Phosphate + H+ + 10-Formyl-THF-L-glutamate in the cytosol. 10-Formyltetrahydrofolate:L-glutamate ligase (ADP-forming) (EC 6.3.2.12, 6.3.2.17), no gene assigned.
- ATP + L-Glutamate + 10-Formyl-THF-L-glutamate -> ADP + Phosphate + H+ + 10-Formyl-THF-polyglutamate in the cytosol. 10-Formyltetrahydrofolyl L-glutamate:L-glutamate gamma-ligase (EC 6.3.2.17), no gene assigned.
- NADPH + CO2 + 2-Oxoglutarate -> NADP + 2 H+ + Oxalosuccinate in the cytosol. Oxalosuccinate:NADP+ oxidoreductase (decarboxylating) (EC 1.1.1.42), no gene assigned.
- CO2 + H+ + Succinyl-CoA + Reducedferredoxin <-> CoA + 2-Oxoglutarate + Oxidizedferredoxin in the cytosol. 2-oxoglutarate synthase (rev) (EC 1.2.7.3), no gene assigned.
- NADH + 2-Oxoglutarate + H+ -> NAD + 2-Hydroxyglutarate in the cytosol. rxn11732 (EC 1.1.1.95), no gene assigned.
- 2 Oxidizedferredoxin + H2 -> 2 H+ + 2 Reducedferredoxin in the cytosol. Reduced ferredoxin:H+ oxidoreductase (EC 1.12.7.2), no gene assigned.
- NADP + H+ + Reducedferredoxin <-> NADPH + Oxidizedferredoxin in the cytosol. Ferredoxin:NADP+ oxidoreductase (EC 1.18.1.2), no gene assigned.
- Acetyl-CoA + Maltose -> CoA + Acetyl-maltose in the cytosol. Acetyl-CoA:maltose O-acetyltransferase (EC 2.3.1.79), no gene assigned.
- 14 NADPH + Acetyl-CoA + 20 H+ + 7 Malonyl-CoA -> 6 H2O + 14 NADP + 8 CoA + 7 CO2 + Palmitate in the cytosol. KAS8 (EC 2.3.1.41), no gene assigned.
- 12 NADPH + Acetyl-CoA + 17 H+ + 6 Malonyl-CoA -> 5 H2O + 12 NADP + 7 CoA + 6 CO2 + Myristic acid in the cytosol. b-ketoacyl synthetase (n-C14:0) (EC 2.3.1.41), no gene assigned.
- Acetyl-CoA + Carboxybiotin-carboxyl-carrier protein -> Malonyl-CoA + Holo-[carboxylase] in the cytosol. Acetyl-CoA:carbon-dioxide ligase (ADP-forming) (EC 6.4.1.2), no gene assigned.
- 10 NADPH + 14 H+ + 5 Malonyl-CoA + Isobutyryl-CoA -> 4 H2O + 10 NADP + 6 CoA + 5 CO2 + fa1 in the cytosol. KAS1 (EC 2.3.1.41), no gene assigned.
- ATP + CoA + H+ + fa1 -> PPi + AMP + fa1coa in the cytosol. FACOAL140(ISO) (EC 6.2.1.3), no gene assigned.
- Glycerol-3-phosphate + 0.1 Palmitoyl-CoA + 0.03 strcoa + 0.03 Myristoyl-CoA + 0.07 fa11coa + 0.17 fa12coa + 0.01 fa1coa + 0.2 fa3coa + 0.34 fa4coa + 0.05 fa6coa <-> CoA + 0.01 1ag3p_BS in the cytosol. G3POA_BS (EC 2.3.1.15), no gene assigned.
- Glycerol-3-phosphate + 0.1 Palmitoyl-CoA + 0.03 strcoa + 0.03 Myristoyl-CoA + 0.07 Iso-C17:0 CoA + 0.17 Anteiso-C17:0 CoA + 0.01 Iso-C14:0 CoA + 0.2 Iso-C15:0 CoA + 0.34 Anteiso-C15:0 CoA + 0.05 Iso-C16:0 CoA <-> CoA + 0.01 1ag3p_BS in the cytosol. glycerol-3-phosphate O-acyltransferase (EC 2.3.1.15), no gene assigned.
- Glycerol-3-phosphate + fa1coa -> CoA + 1-isotetradecanoyl-sn-glycerol 3-phosphate in the cytosol. isotetradecanoyl-glycerol-3-phosphate O-acyltransferase (EC 2.3.1.15), no gene assigned.
- fa1coa + 1-isotetradecanoyl-sn-glycerol 3-phosphate -> CoA + 1,2-diisotetradecanoyl-sn-glycerol 3-phosphate in the cytosol. isotetradecanoyl-1-acylglycerol-3-phosphate O-acyltransferase (EC 2.3.1.51), no gene assigned.
- CTP + 1,2-diisotetradecanoyl-sn-glycerol 3-phosphate <-> PPi + CDP-1,2-diisotetradecanoylglycerol in the cytosol. isotetradecanoyl-phosphatidate cytidylyltransferase (EC 2.7.7.41), no gene assigned.
- L-Serine + CDP-1,2-diisotetradecanoylglycerol -> CMP + H+ + Diisotetradecanoylphosphatidylserine in the cytosol. isotetradecanoyl-CDPdiacylglycerol-serine O-phosphatidyltransferase (EC 2.7.8.8), no gene assigned.
- Glycerol-3-phosphate + CDP-1,2-diisotetradecanoylglycerol -> CMP + Diisotetradecanoylphosphatidylglycerophosphate in the cytosol. isotetradecanoyl-CDPdiacylglycerol:sn-glycerol-3-phosphate 3-phosphatidyltransferase (EC 2.7.8.5), no gene assigned.
- ATP + CoA + H+ + fa1 -> PPi + AMP + Iso-C14:0 CoA in the cytosol. fatty-acid--CoA ligase (Iso-C14:0) (EC 6.2.1.3), no gene assigned.
- 12 NADPH + 17 H+ + 6 Malonyl-CoA + Isovaleryl-CoA -> 5 H2O + 12 NADP + 7 CoA + 6 CO2 + fa11 in the cytosol. KAS11 (EC 2.3.1.41), no gene assigned.
- ATP + CoA + H+ + fa11 -> PPi + AMP + fa11coa in the cytosol. FACOAL170(ISO) (EC 6.2.1.3), no gene assigned.
- Glycerol-3-phosphate + fa11coa -> CoA + 1-isoheptadecanoyl-sn-glycerol 3-phosphate in the cytosol. isoheptadecanoyl-glycerol-3-phosphate O-acyltransferase (EC 2.3.1.15), no gene assigned.
- fa11coa + 1-isoheptadecanoyl-sn-glycerol 3-phosphate -> CoA + 1,2-diisoheptadecanoyl-sn-glycerol 3-phosphate in the cytosol. isoheptadecanoyl-1-acylglycerol-3-phosphate O-acyltransferase (EC 2.3.1.51), no gene assigned.
- CTP + 1,2-diisoheptadecanoyl-sn-glycerol 3-phosphate <-> PPi + CDP-1,2-diisoheptadecanoylglycerol in the cytosol. isoheptadecanoyl-phosphatidate cytidylyltransferase (EC 2.7.7.41), no gene assigned.
- L-Serine + CDP-1,2-diisoheptadecanoylglycerol -> CMP + H+ + Diisoheptadecanoylphosphatidylserine in the cytosol. isoheptadecanoyl-CDPdiacylglycerol-serine O-phosphatidyltransferase (EC 2.7.8.8), no gene assigned.
- Glycerol-3-phosphate + CDP-1,2-diisoheptadecanoylglycerol -> CMP + Diisoheptadecanoylphosphatidylglycerophosphate in the cytosol. isoheptadecanoyl-CDPdiacylglycerol:sn-glycerol-3-phosphate 3-phosphatidyltransferase (EC 2.7.8.5), no gene assigned.
- ATP + CoA + H+ + fa11 -> PPi + AMP + Iso-C17:0 CoA in the cytosol. fatty-acid--CoA ligase (Iso-C17:0) (EC 6.2.1.3), no gene assigned.
- 12 NADPH + 17 H+ + 6 Malonyl-CoA + 2-Methylbutyryl-CoA -> 5 H2O + 12 NADP + 7 CoA + 6 CO2 + fa12 in the cytosol. KAS12 (EC 2.3.1.41), no gene assigned.
- ATP + CoA + H+ + fa12 -> PPi + AMP + fa12coa in the cytosol. FACOAL170(anteiso) (EC 6.2.1.3), no gene assigned.
- Glycerol-3-phosphate + fa12coa -> CoA + 1-anteisoheptadecanoyl-sn-glycerol 3-phosphate in the cytosol. anteisoheptadecanoyl-glycerol-3-phosphate O-acyltransferase (EC 2.3.1.15), no gene assigned.
- fa12coa + 1-anteisoheptadecanoyl-sn-glycerol 3-phosphate -> CoA + 1,2-dianteisoheptadecanoyl-sn-glycerol 3-phosphate in the cytosol. anteisoheptadecanoyl-1-acylglycerol-3-phosphate O-acyltransferase (EC 2.3.1.51), no gene assigned.
- CTP + 1,2-dianteisoheptadecanoyl-sn-glycerol 3-phosphate <-> PPi + CDP-1,2-dianteisoheptadecanoylglycerol in the cytosol. anteisoheptadecanoyl-phosphatidate cytidylyltransferase (EC 2.7.7.41), no gene assigned.
- L-Serine + CDP-1,2-dianteisoheptadecanoylglycerol -> CMP + H+ + Dianteisoheptadecanoylphosphatidylserine in the cytosol. anteisoheptadecanoyl-CDPdiacylglycerol-serine O-phosphatidyltransferase (EC 2.7.8.8), no gene assigned.
- Glycerol-3-phosphate + CDP-1,2-dianteisoheptadecanoylglycerol -> CMP + Dianteisoheptadecanoylphosphatidylglycerophosphate in the cytosol. anteisoheptadecanoyl-CDPdiacylglycerol:sn-glycerol-3-phosphate 3-phosphatidyltransferase (EC 2.7.8.5), no gene assigned.
- ATP + CoA + H+ + fa12 -> PPi + AMP + Anteiso-C17:0 CoA in the cytosol. fatty-acid--CoA ligase (anteiso-C17:0) (EC 6.2.1.3), no gene assigned.
- 10 NADPH + 14 H+ + 5 Malonyl-CoA + Isovaleryl-CoA -> 4 H2O + 10 NADP + 6 CoA + 5 CO2 + fa3 in the cytosol. KAS3 (EC 2.3.1.41), no gene assigned.
- ATP + CoA + H+ + fa3 -> PPi + AMP + fa3coa in the cytosol. FACOAL150(ISO) (EC 6.2.1.3), no gene assigned.
- Glycerol-3-phosphate + fa3coa -> CoA + 1-isopentadecanoyl-sn-glycerol 3-phosphate in the cytosol. isopentadecanoyl-glycerol-3-phosphate O-acyltransferase (EC 2.3.1.15), no gene assigned.
- fa3coa + 1-isopentadecanoyl-sn-glycerol 3-phosphate -> CoA + 1,2-diisopentadecanoyl-sn-glycerol 3-phosphate in the cytosol. isopentadecanoyl-1-acylglycerol-3-phosphate O-acyltransferase (EC 2.3.1.51), no gene assigned.
- CTP + 1,2-diisopentadecanoyl-sn-glycerol 3-phosphate <-> PPi + CDP-1,2-diisopentadecanoylglycerol in the cytosol. isopentadecanoyl-phosphatidate cytidylyltransferase (EC 2.7.7.41), no gene assigned.
- L-Serine + CDP-1,2-diisopentadecanoylglycerol -> CMP + H+ + Diisopentadecanoylphosphatidylserine in the cytosol. isopentadecanoyl-CDPdiacylglycerol-serine O-phosphatidyltransferase (EC 2.7.8.8), no gene assigned.
- Glycerol-3-phosphate + CDP-1,2-diisopentadecanoylglycerol -> CMP + Diisopentadecanoylphosphatidylglycerophosphate in the cytosol. isopentadecanoyl-CDPdiacylglycerol:sn-glycerol-3-phosphate 3-phosphatidyltransferase (EC 2.7.8.5), no gene assigned.
- ATP + CoA + H+ + fa3 -> PPi + AMP + Iso-C15:0 CoA in the cytosol. fatty-acid--CoA ligase (Iso-C15:0) (EC 6.2.1.3), no gene assigned.
- 10 NADPH + 14 H+ + 5 Malonyl-CoA + 2-Methylbutyryl-CoA -> 4 H2O + 10 NADP + 6 CoA + 5 CO2 + fa4 in the cytosol. KAS4 (EC 2.3.1.41), no gene assigned.
- ATP + CoA + H+ + fa4 -> PPi + AMP + fa4coa in the cytosol. FACOAL150(anteiso) (EC 6.2.1.3), no gene assigned.
- Glycerol-3-phosphate + fa4coa -> CoA + 1-anteisopentadecanoyl-sn-glycerol 3-phosphate in the cytosol. anteisopentadecanoyl-glycerol-3-phosphate O-acyltransferase (EC 2.3.1.15), no gene assigned.
- fa4coa + 1-anteisopentadecanoyl-sn-glycerol 3-phosphate -> CoA + 1,2-dianteisopentadecanoyl-sn-glycerol 3-phosphate in the cytosol. anteisopentadecanoyl-1-acylglycerol-3-phosphate O-acyltransferase (EC 2.3.1.51), no gene assigned.
- CTP + 1,2-dianteisopentadecanoyl-sn-glycerol 3-phosphate <-> PPi + CDP-1,2-dianteisopentadecanoylglycerol in the cytosol. anteisopentadecanoyl-phosphatidate cytidylyltransferase (EC 2.7.7.41), no gene assigned.
- L-Serine + CDP-1,2-dianteisopentadecanoylglycerol -> CMP + H+ + Dianteisopentadecanoylphosphatidylserine in the cytosol. anteisopentadecanoyl-CDPdiacylglycerol-serine O-phosphatidyltransferase (EC 2.7.8.8), no gene assigned.
- Glycerol-3-phosphate + CDP-1,2-dianteisopentadecanoylglycerol -> CMP + Dianteisopentadecanoylphosphatidylglycerophosphate in the cytosol. anteisopentadecanoyl-CDPdiacylglycerol:sn-glycerol-3-phosphate 3-phosphatidyltransferase (EC 2.7.8.5), no gene assigned.
- ATP + CoA + H+ + fa4 -> PPi + AMP + Anteiso-C15:0 CoA in the cytosol. fatty-acid--CoA ligase (anteiso-C15:0) (EC 6.2.1.3), no gene assigned.
- 12 NADPH + 17 H+ + 6 Malonyl-CoA + Isobutyryl-CoA -> 5 H2O + 12 NADP + 7 CoA + 6 CO2 + fa6 in the cytosol. KAS6 (EC 2.3.1.41), no gene assigned.
- ATP + CoA + H+ + fa6 -> PPi + AMP + fa6coa in the cytosol. FACOAL160(ISO) (EC 6.2.1.3), no gene assigned.
- Glycerol-3-phosphate + fa6coa -> CoA + 1-isohexadecanoyl-sn-glycerol 3-phosphate in the cytosol. isohexadecanoyl-glycerol-3-phosphate O-acyltransferase (EC 2.3.1.15), no gene assigned.
- fa6coa + 1-isohexadecanoyl-sn-glycerol 3-phosphate -> CoA + 1,2-diisohexadecanoyl-sn-glycerol 3-phosphate in the cytosol. isohexadecanoyl-1-acylglycerol-3-phosphate O-acyltransferase (EC 2.3.1.51), no gene assigned.
- CTP + 1,2-diisohexadecanoyl-sn-glycerol 3-phosphate <-> PPi + CDP-1,2-diisohexadecanoylglycerol in the cytosol. isohexadecanoyl-phosphatidate cytidylyltransferase (EC 2.7.7.41), no gene assigned.
- L-Serine + CDP-1,2-diisohexadecanoylglycerol -> CMP + H+ + Diisohexadecanoylphosphatidylserine in the cytosol. isohexadecanoyl-CDPdiacylglycerol-serine O-phosphatidyltransferase (EC 2.7.8.8), no gene assigned.
- Glycerol-3-phosphate + CDP-1,2-diisohexadecanoylglycerol -> CMP + Diisohexadecanoylphosphatidylglycerophosphate in the cytosol. isohexadecanoyl-CDPdiacylglycerol:sn-glycerol-3-phosphate 3-phosphatidyltransferase (EC 2.7.8.5), no gene assigned.
- ATP + CoA + H+ + fa6 -> PPi + AMP + Iso-C16:0 CoA in the cytosol. fatty-acid--CoA ligase (Iso-C16:0) (EC 6.2.1.3), no gene assigned.
- 11 NADPH + 16 H+ + 6 Malonyl-CoA + 2-Methylbutyryl-CoA <-> 5 H2O + 11 NADP + 7 CoA + 6 CO2 + Fatty acid (Anteiso-C17:1) in the cytosol. b-ketoacyl synthetase (Anteiso-C17:1) (EC 2.3.1.41), no gene assigned.
- ATP + CoA + Fatty acid (Anteiso-C17:1) -> PPi + AMP + Anteiso-C17:1 CoA in the cytosol. fatty-acid--CoA ligase (anteiso-C17:1) (EC 6.2.1.3), no gene assigned.
- 16 NADPH + Acetyl-CoA + 23 H+ + 8 Malonyl-CoA -> 7 H2O + 16 NADP + 9 CoA + 8 CO2 + ocdca in the cytosol. b-ketoacyl synthetase (n-C18:0) (EC 2.3.1.41), no gene assigned.
- ATP + CoA + H+ + ocdca -> PPi + AMP + strcoa in the cytosol. fatty-acid-CoA ligase (octadecanoate transport via vectoral Co-A coupling) (EC 6.2.1.3), no gene assigned.
- strcoa + 1-octadecanoyl-sn-glycerol 3-phosphate -> CoA + 1,2-dioctadecanoyl-sn-glycerol 3-phosphate in the cytosol. stearoyl-1-acylglycerol-3-phosphate O-acyltransferase (EC 2.3.1.51), no gene assigned.
- CTP + 1,2-dioctadecanoyl-sn-glycerol 3-phosphate <-> PPi + CDP-1,2-dioctadecanoylglycerol in the cytosol. CDP-diacylglycerol synthetase (n-C18:0) (EC 2.7.7.41), no gene assigned.
- Glycerol-3-phosphate + CDP-1,2-dioctadecanoylglycerol <-> CMP + Phosphatidylglycerophosphate dioctadecanoyl in the cytosol. Phosphatidylglycerol synthase (n-C18:0) (EC 2.7.8.5), no gene assigned.
- L-Serine + CDP-1,2-dioctadecanoylglycerol -> CMP + H+ + phosphatidylserine dioctadecanoyl in the cytosol. Phosphatidylserine syntase (n-C18:0) (EC 2.7.8.8), no gene assigned.
- 2 H+ + phosphatidylserine dioctadecanoyl <-> CO2 + phosphatidylethanolamine dioctadecanoyl in the cytosol. Phosphatidylserine decarboxylase (n-C18:0) (EC 4.1.1.65), no gene assigned.
- 15 NADPH + Acetyl-CoA + 22 H+ + 8 Malonyl-CoA -> 7 H2O + 15 NADP + 9 CoA + 8 CO2 + octadecenoate in the cytosol. b-ketoacyl synthetase (n-C18:1) (EC 2.3.1.41), no gene assigned.
- ATP + CoA + H+ + octadecenoate -> PPi + AMP + Octadecenoyl-CoA in the cytosol. fatty-acid-CoA ligase (octadecenoate transport via vectoral Co-A coupling) (EC 6.2.1.3), no gene assigned.
- 11 NADPH + 16 H+ + 6 Malonyl-CoA + Isobutyryl-CoA <-> 5 H2O + 11 NADP + 7 CoA + 6 CO2 + Fatty acid (Iso-C16:1) in the cytosol. b-ketoacyl synthetase (Iso-C16:1) (EC 2.3.1.41), no gene assigned.
- ATP + CoA + Fatty acid (Iso-C16:1) -> PPi + AMP + Iso-C16:1 CoA in the cytosol. fatty-acid--CoA ligase (Iso-C16:1) (EC 6.2.1.3), no gene assigned.
- 13 NADPH + Acetyl-CoA + 19 H+ + 7 Malonyl-CoA -> 6 H2O + 13 NADP + 8 CoA + 7 CO2 + hexadecenoate in the cytosol. b-ketoacyl synthetase (n-C16:1) (EC 2.3.1.41), no gene assigned.
- ATP + CoA + H+ + hexadecenoate -> PPi + AMP + Hexadecenoyl-CoA in the cytosol. fatty-acid-CoA ligase (hexadecenoate transport via vectoral Co-A coupling) (EC 6.2.1.3), no gene assigned.
- 11 NADPH + 16 H+ + 6 Malonyl-CoA + Isovaleryl-CoA <-> 5 H2O + 11 NADP + 7 CoA + 6 CO2 + Fatty acid (Iso-C17:1) in the cytosol. b-ketoacyl synthetase (Iso-C17:1) (EC 2.3.1.41), no gene assigned.
- ATP + CoA + Fatty acid (Iso-C17:1) -> PPi + AMP + Iso-C17:1 CoA in the cytosol. fatty-acid--CoA ligase (Iso-C17:1) (EC 6.2.1.3), no gene assigned.
- ATP + H2CO3 + Holo-[carboxylase] <-> ADP + Phosphate + H+ + Carboxybiotin-carboxyl-carrier protein in the cytosol. biotin-carboxyl-carrier-protein:carbon-dioxide ligase (ADP-forming) (EC 6.3.4.14), no gene assigned.
- Acetyl-CoA + Heparan sulfate alpha-D-glucosaminide <-> CoA + Heparan sulfate N-acetyl-alpha-D-glucosaminide in the cytosol. Acetyl-CoA:heparan-alpha-D-glucosaminide N-acetyltransferase (EC 2.3.1.78), no gene assigned.
- Acetyl-CoA + D-Glucose -> CoA + 6-Acetyl-D-glucose in the cytosol. D-glucose O-acetyltransferase (EC 2.3.1.79), no gene assigned.
- Acetyl-CoA + Phosphinothricin <-> CoA + N-Acetylphinothricin in the cytosol. acetyl-CoA:phosphinothricin N-acetyltransferase (EC 2.3.1.183), no gene assigned.
- Pyruvate + H+ + Protein N-pros-phosphohistidine -> Phosphoenolpyruvate + Protein histidine in the cytosol. Phosphoenolpyruvate:protein-L-histidine N-pros-phosphotransferase (EC 2.7.3.9), no gene assigned.
- Phosphoenolpyruvate + CDP -> Pyruvate + CTP in the cytosol. CTP:pyruvate O2-phosphotransferase (EC 2.7.1.40), no gene assigned.
- CoA + Pyruvate + FMN + H+ -> CO2 + Acetyl-CoA + FMNH2 in the cytosol. PDH2 (EC 1.2.7.1), no gene assigned.
- 5-10-Methylenetetrahydrofolate + dUMP + FMNH2 <-> FMN + Tetrahydrofolate + dTMP in the cytosol. TMDSf (EC 2.1.1.45), no gene assigned.
- NAD + Tetrahydrofolate -> NADH + 3 H+ + Folate in the cytosol. 5,6,7,8-Tetrahydrofolate:NAD+ oxidoreductase (EC 1.5.1.3), no gene assigned.
- NADP + Tetrahydrofolate -> NADPH + 3 H+ + Folate in the cytosol. 5,6,7,8-Tetrahydrofolate:NADP+ oxidoreductase (EC 1.5.1.3), no gene assigned.
- Pyruvate + dCTP <-> Phosphoenolpyruvate + dCDP in the cytosol. rxn90004 (EC 2.7.1.40), no gene assigned.
- UDP + Phosphoenolpyruvate -> Pyruvate + UTP in the cytosol. UTP:pyruvate O2-phosphotransferase (EC 2.7.1.40), no gene assigned.
- Pyruvate + TTP <-> Phosphoenolpyruvate + dTDP in the cytosol. rxn90005 (EC 2.7.1.40), no gene assigned.
- Phosphoenolpyruvate + IDP -> Pyruvate + ITP in the cytosol. ITP:pyruvate O2-phosphotransferase (EC 2.7.1.40), no gene assigned.
- ITP + D-fructose-6-phosphate -> IDP + D-fructose-1,6-bisphosphate in the cytosol. ITP:D-fructose-6-phosphate 1-phosphotransferase (EC 2.7.1.11), no gene assigned.
- AMP + ITP <-> ADP + IDP in the cytosol. adentylate kinase (ITP) (EC 2.7.4.3), no gene assigned.
- ITP + Sedoheptulose7-phosphate -> IDP + Sedoheptulose 1,7-bisphosphate in the cytosol. ITP:Sedoheptulose 7-phosphate 1-phosphotransferase (EC 2.7.1.11), no gene assigned.
- UTP + D-fructose-6-phosphate -> UDP + D-fructose-1,6-bisphosphate in the cytosol. UTP:D-fructose-6-phosphate 1-phosphotransferase (EC 2.7.1.11), no gene assigned.
- UTP + Sedoheptulose7-phosphate -> UDP + Sedoheptulose 1,7-bisphosphate in the cytosol. UTP:Sedoheptulose 7-phosphate 1-phosphotransferase (EC 2.7.1.11), no gene assigned.
- UTP + N-Acetyl-D-glucosamine1-phosphate <-> PPi + UDP-N-acetyl-D-galactosamine in the cytosol. UDP-N-acetylglucosamine diphosphorylase (EC 2.7.7.23), no gene assigned.
- H2O + UDP-N-acetyl-D-galactosamine -> UMP + N-Acetyl-D-galactosamine 1-phosphate in the cytosol. UDP-N-acetyl-D-galactosamine pyrophosphohydrolase (periplasm) (EC 3.6.1.45), no gene assigned.
- Undecaprenylphosphate + UDP-N-acetylmuramoyl-L-alanyl-D-glutamyl-L-lysyl-D-alanyl-D-alanine <-> UMP + N-acetylmuramoyl-L-alanyl-D-glutamyl-L-lysyl-D-alanyl-D-alanine-diphosphoundecaprenol in the cytosol. UDPMurAc(oyl-L-Ala-D-gamma-Glu-L-Lys-D-Ala-D-Ala):undecaprenyl- (EC 2.7.8.13), no gene assigned.
- UDP-N-acetylglucosamine + N-acetylmuramoyl-L-alanyl-D-glutamyl-L-lysyl-D-alanyl-D-alanine-diphosphoundecaprenol <-> UDP + Undecaprenyl-diphospho-N-acetylmuramoyl-(N-acetylglucosamine)-L-alanyl-D-glutamyl-L-lysyl-D-alanyl-D-alanine in the cytosol. UDP-N-acetylglucosamine-N-acetylmuramyl-(pentapeptide)pyrophosphoryl-undecaprenol N-acetylglucosamine transferase (EC 2.4.1.227), no gene assigned.
- ATP + NH3 + Undecaprenyl-diphospho-N-acetylmuramoyl-(N-acetylglucosamine)-L-alanyl-D-glutamyl-L-lysyl-D-alanyl-D-alanine -> ADP + Phosphate + H+ + Undecaprenyl-diphospho-N-acetylmuramoyl-(N-acetylglucosamine)-L-alanyl-D-glutaminyl-L-lysyl-D-alanyl-D-alanine in the cytosol. Undecaprenyl-diphospho-N-acetylmuramoyl-(N-acetylglucosamine)- (EC 6.3.1.2), no gene assigned.
- H2O + N-Acetyl-D-galactosamine 1-phosphate -> Phosphate + H+ + N-Acetyl-D-chondrosamine in the cytosol. N-acetyl-D-galactosamine 1-phosphatase (periplasm) (EC 3.1.3.10), no gene assigned.
- CTP + D-fructose-6-phosphate -> CDP + D-fructose-1,6-bisphosphate in the cytosol. CTP:D-fructose-6-phosphate 1-phosphotransferase (EC 2.7.1.11), no gene assigned.
- CTP + Sedoheptulose7-phosphate -> CDP + Sedoheptulose 1,7-bisphosphate in the cytosol. CTP:Sedoheptulose 7-phosphate 1-phosphotransferase (EC 2.7.1.11), no gene assigned.
- CTP + 1,2-didodecanoyl-sn-glycerol 3-phosphate <-> PPi + CDP-1,2-didodecanoylglycerol in the cytosol. CDP-diacylglycerol synthetase (n-C12:0) (EC 2.7.7.41), no gene assigned.
- Glycerol-3-phosphate + CDP-1,2-didodecanoylglycerol <-> CMP + Phosphatidylglycerophosphate didodecanoyl in the cytosol. Phosphatidylglycerol synthase (n-C12:0) (EC 2.7.8.5), no gene assigned.
- L-Serine + CDP-1,2-didodecanoylglycerol -> CMP + H+ + phosphatidylserine didodecanoyl in the cytosol. Phosphatidylserine syntase (n-C12:0) (EC 2.7.8.8), no gene assigned.
- 2 H+ + phosphatidylserine didodecanoyl <-> CO2 + phosphatidylethanolamine didodecanoyl in the cytosol. Phosphatidylserine decarboxylase (n-C12:0) (EC 4.1.1.65), no gene assigned.
- CTP + 1,2-ditetradecanoyl-sn-glycerol 3-phosphate <-> PPi + CDP-1,2-ditetradecanoylglycerol in the cytosol. CDP-diacylglycerol synthetase (n-C14:0) (EC 2.7.7.41), no gene assigned.
- Glycerol-3-phosphate + CDP-1,2-ditetradecanoylglycerol <-> CMP + Phosphatidylglycerophosphate ditetradecanoyl in the cytosol. Phosphatidylglycerol synthase (n-C14:0) (EC 2.7.8.5), no gene assigned.
- L-Serine + CDP-1,2-ditetradecanoylglycerol -> CMP + H+ + phosphatidylserine ditetradecanoyl in the cytosol. Phosphatidylserine syntase (n-C14:0) (EC 2.7.8.8), no gene assigned.
- 2 H+ + phosphatidylserine ditetradecanoyl <-> CO2 + phosphatidylethanolamine ditetradecanoyl in the cytosol. Phosphatidylserine decarboxylase (n-C14:0) (EC 4.1.1.65), no gene assigned.
- CTP + 1,2-ditetradec-7-enoyl-sn-glycerol 3-phosphate <-> PPi + CDP-1,2-ditetradec-7-enoylglycerol in the cytosol. CDP-diacylglycerol synthetase (n-C14:1) (EC 2.7.7.41), no gene assigned.
- Glycerol-3-phosphate + CDP-1,2-ditetradec-7-enoylglycerol <-> CMP + Phosphatidylglycerophosphate ditetradec-7-enoyl in the cytosol. Phosphatidylglycerol synthase (n-C14:1) (EC 2.7.8.5), no gene assigned.
- L-Serine + CDP-1,2-ditetradec-7-enoylglycerol -> CMP + H+ + phosphatidylserine ditetradec-7-enoyl in the cytosol. Phosphatidylserine syntase (n-C14:1) (EC 2.7.8.8), no gene assigned.
- 2 H+ + phosphatidylserine ditetradec-7-enoyl <-> CO2 + phosphatidylethanolamine ditetradec-7-enoyl in the cytosol. Phosphatidylserine decarboxylase (n-C14:1) (EC 4.1.1.65), no gene assigned.
- CTP + 1,2-dihexadecanoyl-sn-glycerol 3-phosphate <-> PPi + CDP-1,2-dihexadecanoylglycerol in the cytosol. CDP-diacylglycerol synthetase (n-C16:0) (EC 2.7.7.41), no gene assigned.
- Glycerol-3-phosphate + CDP-1,2-dihexadecanoylglycerol -> CMP + Phosphatidylglycerophosphate dihexadecanoyl in the cytosol. Phosphatidylglycerol synthase (n-C16:0) (EC 2.7.8.5), no gene assigned.
- L-Serine + CDP-1,2-dihexadecanoylglycerol -> CMP + H+ + phosphatidylserine dihexadecanoyl in the cytosol. Phosphatidylserine syntase (n-C16:0) (EC 2.7.8.8), no gene assigned.
- 2 H+ + phosphatidylserine dihexadecanoyl <-> CO2 + phosphatidylethanolamine dihexadecanoyl in the cytosol. Phosphatidylserine decarboxylase (n-C16:0) (EC 4.1.1.65), no gene assigned.
- CTP + 1,2-dihexadec-9-enoyl-sn-glycerol 3-phosphate <-> PPi + CDP-1,2-dihexadec-9-enoylglycerol in the cytosol. CDP-diacylglycerol synthetase (n-C16:1) (EC 2.7.7.41), no gene assigned.
- Glycerol-3-phosphate + CDP-1,2-dihexadec-9-enoylglycerol <-> CMP + Phosphatidylglycerophosphate dihexadec-9-enoyl in the cytosol. Phosphatidylglycerol synthase (n-C16:1) (EC 2.7.8.5), no gene assigned.
- L-Serine + CDP-1,2-dihexadec-9-enoylglycerol -> CMP + H+ + phosphatidylserine dihexadec-9-enoyl in the cytosol. Phosphatidylserine syntase (n-C16:1) (EC 2.7.8.8), no gene assigned.
- 2 H+ + phosphatidylserine dihexadec-9-enoyl <-> CO2 + phosphatidylethanolamine dihexadec-9enoyl in the cytosol. Phosphatidylserine decarboxylase (n-C16:1) (EC 4.1.1.65), no gene assigned.
- CTP + 1,2-dioctadec-11-enoyl-sn-glycerol 3-phosphate <-> PPi + CDP-1,2-dioctadec-11-enoylglycerol in the cytosol. CDP-diacylglycerol synthetase (n-C18:1) (EC 2.7.7.41), no gene assigned.
- Glycerol-3-phosphate + CDP-1,2-dioctadec-11-enoylglycerol <-> CMP + Phosphatidylglycerophosphate dioctadec-11-enoyl in the cytosol. Phosphatidylglycerol synthase (n-C18:1) (EC 2.7.8.5), no gene assigned.
- L-Serine + CDP-1,2-dioctadec-11-enoylglycerol -> CMP + H+ + phosphatidylserine dioctadec-11-enoyl in the cytosol. Phosphatidylserine syntase (n-C18:1) (EC 2.7.8.8), no gene assigned.
- 2 H+ + phosphatidylserine dioctadec-11-enoyl <-> CO2 + phosphatidylethanolamine dioctadec-11-enoyl in the cytosol. Phosphatidylserine decarboxylase (n-C18:1) (EC 4.1.1.65), no gene assigned.
- CTP + flavodoxin (reduced) <-> H2O + dCTP + flavodoxin (oxidized) in the cytosol. ribonucleoside-triphosphate reductase (CTP) (flavodoxin), no gene assigned.
- NADPH + H+ + flavodoxin (oxidized) <-> NADP + flavodoxin (reduced) in the cytosol. flavodoxin reductase (NADPH) (EC 1.18.1.2), no gene assigned.
- ATP + flavodoxin (reduced) <-> H2O + dATP + flavodoxin (oxidized) in the cytosol. ribonucleoside-triphosphate reductase (ATP) (flavodoxin), no gene assigned.
- H+ + dATP + 3-Phosphoglycerate <-> dADP + 1,3-Bisphospho-D-glycerate in the cytosol. rxn90003 (EC 2.7.2.3), no gene assigned.
- H2O + 1,3-Bisphospho-D-glycerate -> Phosphate + 2 H+ + 3-Phosphoglycerate in the cytosol. 3-Phospho-D-glyceroyl phosphate phosphohydrolase (EC 3.6.1.7), no gene assigned.
- H+ + 3-Phosphoglycerate + dGTP <-> 1,3-Bisphospho-D-glycerate + dGDP in the cytosol. rxn90002 (EC 2.7.2.3), no gene assigned.
- CTP + Mevalonic acid -> CDP + 5-phosphomevalonate in the cytosol. mevalonate kinase (ctp) (EC 2.7.1.36), no gene assigned.
- CTP + L-Cysteine + 4-phosphopantothenate -> Phosphate + H+ + CDP + (R)-4'-Phosphopantothenoyl-L-cysteine in the cytosol. phosphopantothenate-cysteine ligase (EC 6.3.2.5), no gene assigned.
- H2O + Acetamide -> NH3 + Acetate in the cytosol. Acetamide amidohydrolase (EC 3.5.1.4), no gene assigned.
- ATP + D-Fructose -> ADP + D-fructose-6-phosphate in the cytosol. ATP:D-fructose 6-phosphotransferase (EC 2.7.1.1, 2.7.1.4), no gene assigned.